1261063.4 (emmamglass/bacterialvaginosis_interactions): Glycolysis / Gluconeogenesis
Organism: Gardnerella pickettii JCP8017B
17 reactions and 24 genes.
The model file names no subsystems; reactions are grouped by the subsystem or pathway that their identifiers have in BiGG, VMH, KEGG or MetaCyc, so a group may be only a fragment of its pathway.
Gene identifiers with a prefix, such as gvg:HMPREF0421_20056, appear to be sequence matches in KEGG and can belong to other species.

1. 1,6-Diphosphofructose aldolase (rxn38097_c), EC 4.1.2.13
   1,6-di-O-phosphonato-beta-D-fructofuranose <-> Glycerone-phosphate + Glyceraldehyde3-phosphate  (cytosol)
   Genes: gvg:HMPREF0421_20056

2. Triosephosphate Isomerase (rxn33035_c), EC 5.3.1.1
   Glyceraldehyde3-phosphate <-> Glycerone-phosphate  (cytosol)
   Genes: gvg:HMPREF0421_20768

3. 3-phosphoglyceraldehyde dehydrogenase (rxn38113_c), EC 1.2.1.12, 1.2.1.59
   NAD + Phosphate + Glyceraldehyde3-phosphate <-> NADH + H+ + 1,3-Bisphospho-D-glycerate  (cytosol)
   Genes: gvg:HMPREF0421_21168

4. 3-PGK (rxn38257_c), EC 2.7.2.3
   ATP + 3-Phosphoglycerate <-> 1,3-Bisphospho-D-glycerate + ADP  (cytosol)
   Genes: gvg:HMPREF0421_20767 or dsd:GD606_04755

5. 2-Phospho-D-glycerate 2,3-phosphomutase (rxn35234_c), EC 5.4.2.1, 5.4.2.11, 5.4.2.12
   3-Phosphoglycerate <-> 2-Phospho-D-glycerate  (cytosol)
   Genes: mib:UY43_C0001G0586 or bths:CNY62_11350 or bcho:BcFMB_06125 or gvg:HMPREF0421_20538

6. 14-3-2-protein (rxn37953_c), EC 4.2.1.11
   2-Phospho-D-glycerate <-> H2O + Phosphoenolpyruvate  (cytosol)
   Genes: gvg:HMPREF0421_20718

7. ATP:pyruvate 2-O-phosphotransferase (rxn35242_c), EC 2.7.1.40
   ADP + Phosphoenolpyruvate + H+ <-> ATP + Pyruvate  (cytosol)
   Genes: gvh:HMPREF9231_0596

8. pyruvate dehydrogenase E1 component alpha subunit (rxn31361_c), EC 1.2.4.1, 2.2.1.6, 4.1.1.1
   Pyruvate + TPP + H+ -> CO2 + 2-Hydroxyethyl-ThPP  (cytosol)
   Genes: gvh:HMPREF9231_0674

9. (S)-Lactate:NAD+ oxidoreductase (rxn34240_c), EC 1.1.1.27
   L-Lactate + NAD <-> NADH + Pyruvate + H+  (cytosol)
   Genes: gvg:HMPREF0421_20527 or gva:HMPREF0424_0663

10. Glucokinase (rxn33404_c), EC 2.7.1.1, 2.7.1.2
   beta-D-Glucose + ATP <-> beta-D-Glucose 6-phosphate + ADP + H+  (cytosol)
   Genes: gvg:HMPREF0421_20174 or gvg:HMPREF0421_20897 or pmo:Pmob_0855

11. Glucose-6-Phosphate Isomerase (rxn34220_c), EC 5.1.3.15, 5.3.1.9
   D-glucose-6-phosphate <-> beta-D-Glucose 6-phosphate  (cytosol)
   Genes: sniv:SFSGTM_15350 or gvh:HMPREF9231_0314

12. Glucose-6-Phosphate Isomerase (rxn33486_c), EC 5.3.1.9
   beta-D-Glucose 6-phosphate <-> D-fructose-6-phosphate  (cytosol)
   Genes: sniv:SFSGTM_15350 or gvh:HMPREF9231_0314

13. Phosphoglucomutase (rxn33867_c), EC 5.4.2.2, 5.4.2.5
   Glucose-1-phosphate <-> D-glucose-6-phosphate  (cytosol)
   Genes: gva:HMPREF0424_0298 or stur:STURON_00823

14. Alpha-D-Glucose-1-Phosphate Phosphohydrolase (rxn15095_c), EC 3.1.3.10
   H2O + Glucose-1-phosphate -> Phosphate + ALPHA-D-GLUCOSE  (cytosol)
   Genes: gvh:HMPREF9231_1023

15. ATP:alpha-D-glucose 6-phosphotransferase (rxn38359_c), EC 2.7.1.1, 2.7.1.2
   ALPHA-D-GLUCOSE + ATP <-> ADP + H+ + 6-O-phosphonato-alpha-D-glucopyranose  (cytosol)
   Genes: gvg:HMPREF0421_20174 or gvg:HMPREF0421_20897 or pmo:Pmob_0855

16. RXN-6182 (rxn38399_c), EC 5.3.1.9
   6-O-phosphonato-alpha-D-glucopyranose <-> 6-O-phosphonato-beta-D-fructofuranose  (cytosol)
   Genes: sniv:SFSGTM_15350 or gvh:HMPREF9231_0314

17. ALCOHOL-DEHYDROG-RXN (rxn38034_c), EC 1.1.1.1, 1.1.1.71
   Ethanol + NAD <-> NADH + H+ + Acetaldehyde  (cytosol)
   Genes: gvh:HMPREF9231_0240 or gvg:HMPREF0421_20841